A KEGG organism pathway
Organism: Chlamydia trachomatis L2b/Ams2 (Prokaryotes > Bacteria > Chlamydiota > Chlamydia)
Derived from the reference map by orthology, which does not show that the pathway is active here.

## Reaction sequence 1 (genes listed for only part of it)
1. L-Aspartate => 4-Phospho-L-aspartate. ATP + L-Aspartate <=> ADP + 4-Phospho-L-aspartate (R00480, EC 2.7.2.4). Catalysed by aspartate kinase: L2BAMS2_00375.
2. 4-Phospho-L-aspartate => L-Aspartate 4-semialdehyde. L-Aspartate 4-semialdehyde + Orthophosphate + NADP+ <=> 4-Phospho-L-aspartate + NADPH + H+ (R02291, EC 1.2.1.11). Catalysed by aspartate-semialdehyde dehydrogenase: L2BAMS2_00376.
3. L-Aspartate 4-semialdehyde => (2S,4S)-4-Hydroxy-2,3,4,5-tetrahydrodipicolinate. L-Aspartate 4-semialdehyde + Pyruvate <=> (2S,4S)-4-Hydroxy-2,3,4,5-tetrahydrodipicolinate + H2O (R10147, EC 4.3.3.7). Catalysed by 4-hydroxy-tetrahydrodipicolinate synthase: L2BAMS2_00374.
4. (2S,4S)-4-Hydroxy-2,3,4,5-tetrahydrodipicolinate => 2,3,4,5-Tetrahydrodipicolinate. 2,3,4,5-Tetrahydrodipicolinate + NAD+ + H2O <=> (2S,4S)-4-Hydroxy-2,3,4,5-tetrahydrodipicolinate + NADH + H+ (R04198, EC 1.17.1.8). Catalysed by 4-hydroxy-tetrahydrodipicolinate reductase: L2BAMS2_00377. Alternatively: 2,3,4,5-Tetrahydrodipicolinate + NADP+ + H2O <=> (2S,4S)-4-Hydroxy-2,3,4,5-tetrahydrodipicolinate + NADPH + H+ (R04199, EC 1.17.1.8). Catalysed by 4-hydroxy-tetrahydrodipicolinate reductase: L2BAMS2_00377.
5. 2,3,4,5-Tetrahydrodipicolinate <=> LL-2,6-Diaminoheptanedioate. LL-2,6-Diaminoheptanedioate + 2-Oxoglutarate <=> 2,3,4,5-Tetrahydrodipicolinate + L-Glutamate + H2O (R07613, EC 2.6.1.83). Catalysed by LL-diaminopimelate aminotransferase: L2BAMS2_00404.
6. LL-2,6-Diaminoheptanedioate <=> meso-2,6-Diaminoheptanedioate (R02735, EC 5.1.1.7). Catalysed by diaminopimelate epimerase: L2BAMS2_00448.
7. meso-2,6-Diaminoheptanedioate => L-Lysine. Reaction R00451. No gene is listed for this step.

## Further reactions
  meso-2,6-Diaminoheptanedioate => UDP-N-acetylmuramoyl-L-alanyl-gamma-D-glutamyl-meso-2,6-diaminopimelate. ATP + UDP-N-acetylmuramoyl-L-alanyl-D-glutamate + meso-2,6-Diaminoheptanedioate <=> ADP + Orthophosphate + UDP-N-acetylmuramoyl-L-alanyl-gamma-D-glutamyl-meso-2,6-diaminopimelate (R02788, EC 6.3.2.13). Catalysed by UDP-N-acetylmuramoyl-L-alanyl-D-glutamate--2,6-diaminopimelate ligase: L2BAMS2_00274.
  UDP-N-acetylmuramoyl-L-alanyl-gamma-D-glutamyl-meso-2,6-diaminopimelate => UDP-N-acetylmuramoyl-L-alanyl-D-glutamyl-6-carboxy-L-lysyl-D-alanyl-D-alanine. ATP + UDP-N-acetylmuramoyl-L-alanyl-gamma-D-glutamyl-meso-2,6-diaminopimelate + D-Alanyl-D-alanine <=> ADP + Orthophosphate + UDP-N-acetylmuramoyl-L-alanyl-D-glutamyl-6-carboxy-L-lysyl-D-alanyl-D-alanine (R04617, EC 6.3.2.10). Catalysed by UDP-N-acetylmuramoyl-tripeptide--D-alanyl-D-alanine ligase: L2BAMS2_00804.

## Compounds on the reference map, across all species
Acetyl-CoA; 2-Oxoglutarate; L-Lysine; L-Aspartate; L-Homoserine; 2-Oxoadipate; L-Aspartate 4-semialdehyde; N6-(L-1,3-Dicarboxypropyl)-L-lysine; LL-2,6-Diaminoheptanedioate; meso-2,6-Diaminoheptanedioate; L-2-Aminoadipate; (R)-2-Hydroxybutane-1,2,4-tricarboxylate; 4-Phospho-L-aspartate; L-2-Amino-6-oxoheptanedioate; 2,3,4,5-Tetrahydrodipicolinate; (Z)-But-1-ene-1,2,4-tricarboxylate; L-2-Aminoadipate 6-semialdehyde; N6-Acetyl-LL-2,6-diaminoheptanedioate; N-Succinyl-LL-2,6-diaminoheptanedioate; N-Succinyl-2-L-amino-6-oxoheptanedioate; UDP-N-acetylmuramoyl-L-alanyl-gamma-D-glutamyl-meso-2,6-diaminopimelate; UDP-N-acetylmuramoyl-L-alanyl-D-glutamyl-6-carboxy-L-lysyl-D-alanyl-D-alanine; alpha-Aminoadipoyl-S-acyl enzyme; N-Acetyl-L-2-amino-6-oxopimelate; L-2-Aminoadipate adenylate; Homoisocitrate; L-Pyrrolysine; LysW-gamma-L-alpha-aminoadipate; LysW-gamma-L-alpha-aminoadipyl 6-phosphate; LysW-gamma-L-alpha-aminoadipate 6-semialdehyde; LysW-gamma-L-lysine; (2S,4S)-4-Hydroxy-2,3,4,5-tetrahydrodipicolinate; (2R,3R)-3-Methylornithine; (2R,3R)-3-Methylornithinyl-N6-lysine; (2R,3R)-3-Methylglutamyl-5-semialdehyde-N6-lysine

This pathway is Lysine biosynthesis - Chlamydia trachomatis L2b/Ams2.
KEGG pathway ctla00300
Class: Metabolism > Amino acid metabolism

## Related pathways
  Glycolysis / Gluconeogenesis; Citrate cycle (TCA cycle); Alanine, aspartate and glutamate metabolism; Glycine, serine and threonine metabolism; Lysine degradation; Peptidoglycan biosynthesis; Pyruvate metabolism
